One subsystem of model_Cparapsilosis_Clean (Jeong-Ih-Shin/polymicrobial-otitis-gem), a genome-scale metabolic model of an organism or community that the file does not name: 13 reactions and 15 genes.

reaction | equation | compartment | EC | gene rule | PMID
D-Galactose <=> alpha-D-Galactose | C00124_D-Galactose <-> C00984_alpha-D-Galactose | cytoplasmic | 1.14.14.59 | - | -
ATP + alpha-D-Galactose <=> ADP + alpha-D-Galactose 1-phosphate | C00002_ATP + C00984_alpha-D-Galactose <-> C00008_ADP + C00446_alpha-D-Galactose 1-phosphate | cytoplasmic | 2.7.1.6 | CPAR2_106130 | -
UDP-glucose + alpha-D-Galactose 1-phosphate <=> D-Glucose 1-phosphate + UDP-alpha-D-galactose | C00446_alpha-D-Galactose 1-phosphate + C00029_UDP-glucose <-> C00052_UDP-alpha-D-galactose + C00103_D-Glucose 1-phosphate | cytoplasmic | 2.7.7.12 | CPAR2_106170 | -
UDP-glucose <=> UDP-alpha-D-galactose | C00029_UDP-glucose <-> C00052_UDP-alpha-D-galactose | cytoplasmic | 5.1.3.2 | CPAR2_106140 | -
UTP + D-Glucose 1-phosphate <=> Diphosphate + UDP-glucose | C00075_UTP + C00103_D-Glucose 1-phosphate <-> C00029_UDP-glucose + C00013_Diphosphate | cytoplasmic | 2.7.7.64, 2.7.7.9 | CPAR2_203830 | -
D-Glucose 1-phosphate <=> alpha-D-Glucose 6-phosphate | C00103_D-Glucose 1-phosphate <-> C00668_alpha-D-Glucose 6-phosphate | cytoplasmic | 5.4.2.2, 5.4.2.5 | CPAR2_807930 or CPAR2_800220 | -
UTP + D-Tagatose 6-phosphate <=> UDP + D-Tagatose 1,6-bisphosphate | C00075_UTP + C01097_D-Tagatose 6-phosphate <-> C00015_UDP + C03785_D-Tagatose 1,6-bisphosphate | cytoplasmic | 2.7.1.11 | CPAR2_101070 or CPAR2_703030 | -
ITP + D-Tagatose 6-phosphate <=> IDP + D-Tagatose 1,6-bisphosphate | C01097_D-Tagatose 6-phosphate + C00081_ITP <-> C00104_IDP + C03785_D-Tagatose 1,6-bisphosphate | cytoplasmic | 2.7.1.11 | CPAR2_101070 or CPAR2_703030 | -
CTP + D-Tagatose 6-phosphate <=> CDP + D-Tagatose 1,6-bisphosphate | C01097_D-Tagatose 6-phosphate + C00063_CTP <-> C00112_CDP + C03785_D-Tagatose 1,6-bisphosphate | cytoplasmic | 2.7.1.11 | CPAR2_703030 or CPAR2_101070 | -
Sucrose + H2O => D-Fructose + D-Glucose | C00089_Sucrose + C00001 -> C00031_D-Glucose + C00095_D-Fructose | cytoplasmic | 3.2.1.26, 3.2.1.20, 3.2.1.10, 3.2.1.48 | CPAR2_304230 or CPAR2_400770 or CPAR2_109930 | -
D-Tagatose 6-phosphate + ATP => D-Tagatose 1,6-bisphosphate + ADP | C00002_ATP + C01097_D-Tagatose 6-phosphate -> C00008_ADP + C03785_D-Tagatose 1,6-bisphosphate | cytoplasmic | 2.7.1.144, 2.7.1.56, 2.7.1.11 | CPAR2_703030 or CPAR2_101070 | -
D-Galactose + NADPH + H+ <=> Galactitol + NADP+ | C00005_NADPH + C00080_H+ + C00124_D-Galactose <-> C01697_Galactitol + C00006_NADP+ | cytoplasmic | 1.1.1.21 | CPAR2_101350 | -
ATP + alpha-D-Glucose => ADP + alpha-D-Glucose 6-phosphate | C00267_alpha-D-Glucose + C00002_ATP -> C00008_ADP + C00668_alpha-D-Glucose 6-phosphate | cytoplasmic | 2.7.1.2, 2.7.1.1 | CPAR2_204260 or CPAR2_700080 or CPAR2_206020 | -

Genes: CPAR2_106170, CPAR2_101070, CPAR2_703030, CPAR2_304230, CPAR2_400770, CPAR2_109930, CPAR2_203830, CPAR2_807930, CPAR2_800220, CPAR2_106140, CPAR2_101350, CPAR2_106130, CPAR2_204260, CPAR2_700080, CPAR2_206020

Subsystem: Galactose metabolism